AGORA2 Acinetobacter baumannii Ab11111: Citric acid cycle
Organism: Acinetobacter baumannii Ab11111
19 reactions and 22 genes.

1. succinate dehyrdogenase (SUCD4), EC 1.3.99.1
   FADH2 + Ubiquinone-8 ⇌ FAD + Ubiquinol-8  (cytosol)
   Genes: (W9G_RS08370 and W9G_RS08375) or W9G_RS08360 or W9G_RS08365

2. 3-Carboxy-1-hydroxypropyl-ThPP:lipoamide (3CARLPDH), EC 1.2.4.2
   3-Carboxy-1-hydroxypropyl-ThPP + lipoamide ⇌ S-Succinyldihydrolipoamide + Thiamine diphosphate  (cytosol)
   Genes: 1168588.3.790_11.peg or 1168588.3.791_12.peg or 1168588.3.792_13.peg

3. 2-oxoglutarate dehydrogenase (r0163c), EC 1.2.4.2
   2-Oxoglutarate + H+ + Thiamine diphosphate → 3-Carboxy-1-hydroxypropyl-ThPP + CO2  (cytosol)
   Genes: 1168588.3.790_11.peg or 1168588.3.791_12.peg or 1168588.3.792_13.peg

4. aconitase (half-reaction A, Citrate hydro-lyase) (ACONTa), EC 4.2.1.3
   Citrate ⇌ cis-Aconitate + H2O  (cytosol)
   Genes: W9G_RS11695 or (W9G_RS20805 and W9G_RS11695)

5. aconitase (half-reaction B, Isocitrate hydro-lyase) (ACONTb), EC 4.2.1.3
   cis-Aconitate + H2O ⇌ Isocitrate  (cytosol)
   Genes: W9G_RS11695 or (W9G_RS20805 and W9G_RS11695)

6. Isocitrate Dehydrogenase (NADP) (ICDHy), EC 1.1.1.42
   Isocitrate + NADP+ → 2-Oxoglutarate + CO2 + NADPH  (cytosol)
   Genes: 1168588.3.1099_10.peg or 1168588.3.1099_10.peg or 1168588.3.1101_7.peg

7. Isocitrate lyase (ICL), EC 4.1.3.1
   Isocitrate → glyoxylate + Succinate  (cytosol)
   Genes: 1168588.3.2889_41.peg

8. succinate dehydrogenase (SUCD1i)
   FAD + Succinate → FADH2 + Fumarate  (cytosol)

9. fumarate reductase (FRD7), EC 1.3.99.1
   Fumarate + Ubiquinol-8 → Ubiquinone-8 + Succinate  (cytosol)

10. succinate dehydrogenase (irreversible) (SUCDi), EC 1.3.5.2
   Ubiquinone-8 + Succinate → Fumarate + Ubiquinol-8  (cytosol)
   Genes: 1168588.3.785_29.peg or 1168588.3.786_33.peg

11. Fumarase (FUM), EC 4.2.1.2
   Fumarate + H2O ⇌ L-malate  (cytosol)
   Genes: 1168588.3.1649_36.peg or 1168588.3.3387_34.peg

12. (S)-Malate:FAD oxidoreductase, irreversible (MALFADOi)
   FAD + L-malate → FADH2 + Oxaloacetate  (cytosol)
   Genes: W9G_RS19040

13. citrate synthase (CS), EC 2.3.3.1, 2.3.3.16, 2.3.3.3
   Acetyl-CoA + H2O + Oxaloacetate → Citrate + CoA + H+  (cytosol)

14. Oxaloacetate synthase, reversible (OAASr), EC 2.3.3.1, 2.3.3.3, 4.1.3.7
   Citrate + CoA + H+ ⇌ Acetyl-CoA + H2O + Oxaloacetate  (cytosol)
   Genes: 1168588.3.784.peg

15. Malate Dehydrogenase (MDH), EC 1.1.1.299, 1.1.1.37
   L-malate + NAD+ ⇌ H+ + NADH + Oxaloacetate  (cytosol)
   Genes: 1168588.3.515_38.peg

16. malic enzyme (NAD) (ME1), EC 1.1.1.38
   L-malate + NAD+ → CO2 + NADH + Pyruvate  (cytosol)
   Genes: W9G_RS22890

17. succinate dehydrogenase (irreversible) (menaquinone8) (SUCDimq)
   Menaquinone 8 + Succinate → Fumarate + Menaquinol 8  (cytosol)
   Genes: 1168588.3.785_29.peg or 1168588.3.786_33.peg

18. succinyl-CoA synthetase (ADP-forming) (SUCOAS), EC 6.2.1.5
   ATP + CoA + Succinate ⇌ ADP + phosphate + Succinyl-CoA  (cytosol)
   Genes: 1168588.3.793_21.peg or 1168588.3.794_20.peg

19. succinyl-CoA:enzyme N6-(dihydrolipoyl)lysine S-succinyltransferase, irreversible (r0556ci)
   dihydrolipoamide + Succinyl-CoA → S-Succinyldihydrolipoamide + CoA  (cytosol)
   Genes: 1168588.3.790_11.peg or 1168588.3.791_12.peg or 1168588.3.792_13.peg